Ubiquinone and other terpenoid-quinone biosynthesis in Lactobacillus helveticus
Subsystem of Lactobacillus helveticus M3 (Tjmoutinho/Lactobacillus), a genome-scale metabolic model of Lactobacillus helveticus. It holds 7 reactions and 2 genes.
The model file names no subsystems; reactions are grouped by the subsystem or pathway that their identifiers have in BiGG, VMH, KEGG or MetaCyc, so a group may be only a fragment of its pathway.

1. L-Tyrosine:2-oxoglutarate aminotransferase (rxn00527_c), EC 2.6.1.1, 2.6.1.5, 2.6.1.57
   2-Oxoglutarate + L-Tyrosine ⇌ L-Glutamate + p-hydroxyphenylpyruvate  (cytosol)
   Genes: 1587_._21_._peg_._738 or 1587_._21_._peg_._739

2. rxn03397_c, EC 2.1.1.201
   S-Adenosyl-L-methionine + 2-Octaprenyl-6-methoxy-1,4-benzoquinone → S-Adenosyl-homocysteine + H+ + 2-Octaprenyl-3-methyl-6-methoxy-1,4-benzoquinone  (cytosol)

3. 2-Octaprenyl-3-methyl-6-methoxy-1,4-benzoquinone ,NADPH2:oxygen oxidoreductase (rxn04139_c), EC 1.14.13.-
   NADPH + O2 + H+ + 2-Octaprenyl-3-methyl-6-methoxy-1,4-benzoquinone → H2O + NADP + 2-Octaprenyl-3-methyl-5-hydroxy-6-methoxy-1,4-benzoquinone  (cytosol)

4. 3-demethylubiquinone-9 3-o-methyltransferase (rxn11946_c), EC 2.1.1.64
   S-Adenosyl-L-methionine + 2-Octaprenyl-3-methyl-5-hydroxy-6-methoxy-1,4-benzoquinone → S-Adenosyl-homocysteine + H+ + Ubiquinone-8  (cytosol)

5. all-trans-octaprenyl-diphosphate:4-hydroxybenzoate 3-octaprenyltransferase (rxn03893_c), EC 2.5.1.-, 2.5.1.39
   4-Hydroxybenzoate + Farnesylfarnesylgeraniol → PPi + H+ + 3-Octaprenyl-4-hydroxybenzoate  (cytosol)

6. 3-octaprenyl-4-hydroxybenzoate carboxy-lyase (rxn03393_c), EC 4.1.1.-
   H+ + 3-Octaprenyl-4-hydroxybenzoate → CO2 + 2-Octaprenylphenol  (cytosol)

7. S-adenosyl-L-methionine:3-(all-trans-octaprenyl)benzene-1,2-diol 2-O-methyltransferase (rxn03395_c), EC 2.1.1.222
   S-Adenosyl-L-methionine + 2-Octaprenyl-6-hydroxyphenol → S-Adenosyl-homocysteine + H+ + 2-Octaprenyl-6-methoxyphenol  (cytosol)

Genes: 1587_._21_._peg_._738, 1587_._21_._peg_._739